One subsystem of Shewanella_frigidimarina_NCIMB_400_SEED_model (yw595/SEED), a genome-scale metabolic model of Shewanella frigidimarina NCIMB 400: 8 reactions and 5 genes.

1. GTP 7,8-8,9-dihydrolase, EC 3.5.4.16
   H2O + GTP -> Formamidopyrimidine nucleoside triphosphate  (cytosol)
   Genes: (peg.3281) or (peg.3973)

2. Formamidopyrimidine nucleoside triphosphate 7,8-8,9-dihydrolase, EC 3.5.4.16
   H2O + Formamidopyrimidine nucleoside triphosphate <-> Formate + H+ + 2,5-Diaminopyrimidine nucleoside triphosphate  (cytosol)
   Genes: (peg.3281) or (peg.3973)

3. GTP 7,8-8,9-dihydrolase, EC 3.5.4.16
   2,5-Diaminopyrimidine nucleoside triphosphate <-> 2,5-Diamino-6-(5'-triphosphoryl-3',4'-trihydroxy-2'-oxopentyl)- amino-4-oxopyrimidine  (cytosol)
   Genes: (peg.3281) or (peg.3973)

4. 2-Amino-4-hydroxy-6-(erythro-1,2,3-trihydroxypropyl), EC 3.5.4.16
   2,5-Diamino-6-(5'-triphosphoryl-3',4'-trihydroxy-2'-oxopentyl)- amino-4-oxopyrimidine -> H2O + 7,8-Dihydroneopterin 3'-triphosphate  (cytosol)
   Genes: (peg.3281) or (peg.3973)

5. NADH:6,7-dihydropteridine oxidoreductase, EC 1.5.1.34
   NADH + H+ + Dihydrobiopterin <-> NAD + Tetrahydrobiopterin  (cytosol)
   Genes: peg.1468

6. NADPH:6,7-dihydropteridine oxidoreductase, EC 1.5.1.34
   NADPH + H+ + Dihydrobiopterin <-> NADP + Tetrahydrobiopterin  (cytosol)
   Genes: peg.1468

7. L-phenylalanine,tetrahydrobiopterin:oxygen, EC 1.14.16.1
   O2 + L-Phenylalanine + Tetrahydrobiopterin -> L-Tyrosine + 4a-Hydroxytetrahydrobiopterin  (cytosol)
   Genes: peg.1382

8. 4a-hydroxytetrahydrobiopterin hydro-lyase, EC 4.2.1.96
   4a-Hydroxytetrahydrobiopterin <-> H2O + Dihydrobiopterin  (cytosol)
   Genes: peg.1383

Subsystem: Pterin biosynthesis